One subsystem of 1261066.4 (emmamglass/Gardnerella_Pangenome), a genome-scale metabolic model of Gardnerella vaginalis JCP8108: 4 reactions and 3 genes.
The model file names no subsystems; reactions are grouped by the subsystem or pathway that their identifiers have in BiGG, VMH, KEGG or MetaCyc, so a group may be only a fragment of its pathway.
Gene identifiers with a prefix, such as clt:CM240_0372, appear to be sequence matches in KEGG and can belong to other species.

- 5-Amino-6--5-phosphoribitylaminouracil + H2O → Phosphate + 4--1-D-Ribitylamino-5-aminouracil in the cytosol. 5-amino-6-(5-phosphoribitylamino)uracil phosphatase (EC 3.1.3.-, 3.1.3.104), encoded by clt:CM240_0372.
- Riboflavin + ATP ⇌ FMN + ADP in the cytosol. ATP:riboflavin 5'-phosphotransferase (EC 2.7.1.26), encoded by gvg:HMPREF0421_20346 or sbr:SY1_23010.
- ATP + FMN → FAD + PPi in the cytosol. ATP:FMN adenylyltransferase (EC 2.7.7.2), encoded by gvg:HMPREF0421_20346 or sbr:SY1_23010.
- FAD + H2O → FMN + AMP + 2 H+ in the cytosol. FAD nucleotidohydrolase (EC 3.6.1.18, 3.6.1.9), no gene assigned.

Subsystem: Riboflavin metabolism